# Nucleotide excision repair - Francisella sp. LA112445
KEGG pathway frl03420
Organism: Francisella sp. LA112445 (Prokaryotes > Bacteria > other Gammaproteobacteria > Francisella)
Genes are placed on KEGG's reference pathway by orthology. The organism may not use every step.
Class: Genetic Information Processing > Replication and repair

Nucleotide excision repair (NER) is a mechanism to recognize and repair bulky DNA damage caused by compounds, environmental carcinogens, and exposure to UV-light. In humans hereditary defects in the NER pathway are linked to at least three diseases: xeroderma pigmentosum (XP), Cockayne syndrome (CS), and trichothiodystrophy (TTD). The repair of damaged DNA involves at least 30 polypeptides within two different sub-pathways of NER known as transcription-coupled repair (TCR-NER) and global genome repair (GGR-NER). TCR refers to the expedited repair of lesions located in the actively transcribed strand of genes by RNA polymerase II (RNAP II). In GGR-NER the first step of damage recognition involves XPC-hHR23B complex together with XPE complex (in prokaryotes, uvrAB complex). The following steps of GGR-NER and TCR-NER are similar.

Genes:
mfd (FIP56_04400): transcription-repair coupling factor [K03723; EC 5.6.2.4]
uvrA (FIP56_05865): excinuclease ABC subunit UvrA [K03701]
uvrB (FIP56_06800): excinuclease ABC subunit UvrB [K03702]
uvrC (FIP56_06470): excinuclease ABC subunit UvrC [K03703]
FIP56_06210: ATP-dependent helicase [K03657; EC 5.6.2.4]
uvrD (FIP56_09090): DNA helicase II [K03657; EC 5.6.2.4]
polA (FIP56_09150): DNA polymerase I [K02335; EC 2.7.7.7]
ligA (FIP56_07530): NAD-dependent DNA ligase LigA [K01972; EC 6.5.1.2]
